One subsystem of NparisiiERTm3 (maureencarey/paradigm), a genome-scale metabolic model of an organism or community that the file does not name: 3 reactions and 2 genes.
The model file names no subsystems; reactions are grouped by the subsystem or pathway that their identifiers have in BiGG, VMH, KEGG or MetaCyc, so a group may be only a fragment of its pathway.

1. Nucleoside diphosphate kinase  ATPIDP, EC 2.7.4.6
   ATP + IDP → ADP + ITP  (cytosol)
   Genes: NEQG_01745-t26_1-p1

2. DGTP:pyruvate 2-O-phosphotransferase, cytosol, EC 2.7.1.40
   DGDP + H+ + Phosphoenolpyruvate → DGTP + Pyruvate  (cytosol)
   Genes: NEQG_00880-t26_1-p1

3. DATP:pyruvate O2-phosphotransferase Purine metabolism EC:2.7.1.40
   DADP + H+ + Phosphoenolpyruvate → DATP + Pyruvate  (cytosol)

Subsystem: Purine metabolism